Alanine, aspartate and glutamate metabolism in an organism or community that the file does not name
Subsystem of bin20.mdl (vicru93/Community-scale-metabolic-modelling-in-AD), a genome-scale metabolic model of an organism or community that the file does not name. It holds 17 reactions and 26 genes.
The model file names no subsystems; reactions are grouped by the subsystem or pathway that their identifiers have in BiGG, VMH, KEGG or MetaCyc, so a group may be only a fragment of its pathway.

- H2O + O2 + L-Aspartate -> NH3 + H2O2 + Oxaloacetate in the cytosol. L-Aspartic acid:oxygen oxidoreductase (deaminating) (EC 1.4.3.2, 1.4.3.16), encoded by bin20.fa_assembly.RAST.CDS.829 and bin20.fa_assembly.RAST.CDS.829_mRNA.
- 2-Oxoglutarate + L-Aspartate <-> L-Glutamate + Oxaloacetate in the cytosol. L-Aspartate:2-oxoglutarate aminotransferase (EC 2.6.1.1), encoded by bin20.fa_assembly.RAST.CDS.918_mRNA and bin20.fa_assembly.RAST.CDS.1763 and bin20.fa_assembly.RAST.CDS.918 and bin20.fa_assembly.RAST.CDS.1763_mRNA.
- 2-Oxoglutarate + L-Alanine <-> Pyruvate + L-Glutamate in the cytosol. L-Alanine:2-oxoglutarate aminotransferase (EC 2.6.1.2), encoded by bin20.fa_assembly.RAST.CDS.921_mRNA and bin20.fa_assembly.RAST.CDS.921.
- L-Glutamine + D-fructose-6-phosphate <-> L-Glutamate + D-Glucosamine phosphate in the cytosol. L-glutamine:D-fructose-6-phosphate isomerase (deaminating) (EC 2.6.1.16), encoded by bin20.fa_assembly.RAST.CDS.1397 and bin20.fa_assembly.RAST.CDS.1397_mRNA.
- H2O + NAD + L-Glutamate <-> NADH + NH3 + 2-Oxoglutarate + H+ in the cytosol. L-Glutamate:NAD+ oxidoreductase (deaminating) (EC 1.4.1.3, 1.4.1.2, 1.4.1.4), encoded by bin20.fa_assembly.RAST.CDS.2241.
- H2O + NADP + L-Glutamate <-> NADPH + NH3 + 2-Oxoglutarate + H+ in the cytosol. L-Glutamate:NADP+ oxidoreductase (deaminating) (EC 1.4.1.3, 1.4.1.4), encoded by bin20.fa_assembly.RAST.CDS.2241 or (bin20.fa_assembly.RAST.CDS.1193 and bin20.fa_assembly.RAST.CDS.1193_mRNA and bin20.fa_assembly.RAST.CDS.1049_mRNA and bin20.fa_assembly.RAST.CDS.1049).
- NADP + 2 L-Glutamate <-> NADPH + 2-Oxoglutarate + L-Glutamine + H+ in the cytosol. L-Glutamate:NADP+ oxidoreductase (transaminating) (EC 1.4.1.13), encoded by bin20.fa_assembly.RAST.CDS.1193 and bin20.fa_assembly.RAST.CDS.1193_mRNA and bin20.fa_assembly.RAST.CDS.1049_mRNA and bin20.fa_assembly.RAST.CDS.1049.
- H2O + ATP + L-Aspartate + L-Glutamine -> PPi + AMP + L-Glutamate + 2 H+ + L-Asparagine in the cytosol. L-aspartate:L-glutamine amido-ligase (AMP-forming) (EC 6.3.5.4), encoded by bin20.fa_assembly.RAST.CDS.1555_mRNA and bin20.fa_assembly.RAST.CDS.1555.
- ATP + NH3 + L-Glutamate -> ADP + Phosphate + L-Glutamine + H+ in the cytosol. L-Glutamate:ammonia ligase (ADP-forming) (EC 6.3.1.2), encoded by bin20.fa_assembly.RAST.CDS.31_mRNA and bin20.fa_assembly.RAST.CDS.31.
- H2O + L-Glutamine -> NH3 + L-Glutamate in the cytosol. L-Glutamine amidohydrolase (EC 3.5.1.2, 6.3.5.5, 6.3.5.4, 3.5.1.38), encoded by bin20.fa_assembly.RAST.CDS.2576.
- 2 H2O + NADP + 1-Pyrroline-5-carboxylate <-> NADPH + L-Glutamate + H+ in the cytosol. (S)-1-pyrroline-5-carboxylate:NADP+ oxidoreductase (EC 1.5.1.12), encoded by bin20.fa_assembly.RAST.CDS.2078.
- H2O + NAD + 4-Oxobutanoate -> NADH + Succinate + 2 H+ in the cytosol. Succinate-semialdehyde:NAD+ oxidoreductase (EC 1.2.1.24, 1.2.1.16), encoded by bin20.fa_assembly.RAST.CDS.743.
- H2O + 2 ATP + CO2 + NH3 -> 2 ADP + Phosphate + 3 H+ + Carbamoylphosphate in the cytosol. Carbon-dioxide:ammonia ligase (ADP-forming,carbamate-phosphorylating) (EC 6.3.4.16), encoded by bin20.fa_assembly.RAST.CDS.1222_mRNA and bin20.fa_assembly.RAST.CDS.1222.
- L-Aspartate <-> NH3 + Fumarate in the cytosol. L-Aspartate ammonia-lyase (EC 4.3.1.1, 3.5.1.38), encoded by bin20.fa_assembly.RAST.CDS.825_mRNA and bin20.fa_assembly.RAST.CDS.825.
- L-Alanine + Glyoxalate -> Pyruvate + Glycine in the cytosol. L-Alanine:glyoxylate aminotransferase (EC 2.6.1.44), no gene assigned.
- ATP + L-Aspartate + Citrulline -> PPi + AMP + 2 H+ + L-Argininosuccinate in the cytosol. L-Citrulline:L-aspartate ligase (AMP-forming) (EC 6.3.4.5), no gene assigned.
- L-Argininosuccinate -> L-Arginine + Fumarate in the cytosol. 2-(Nomega-L-arginino)succinate arginine-lyase (fumarate-forming) (EC 4.3.2.1), no gene assigned.

Genes: bin20.fa_assembly.RAST.CDS.829, bin20.fa_assembly.RAST.CDS.829_mRNA, bin20.fa_assembly.RAST.CDS.1555_mRNA, bin20.fa_assembly.RAST.CDS.1555, bin20.fa_assembly.RAST.CDS.921_mRNA, bin20.fa_assembly.RAST.CDS.921, bin20.fa_assembly.RAST.CDS.1397, bin20.fa_assembly.RAST.CDS.1397_mRNA, bin20.fa_assembly.RAST.CDS.2241, bin20.fa_assembly.RAST.CDS.743, bin20.fa_assembly.RAST.CDS.31_mRNA, bin20.fa_assembly.RAST.CDS.31, bin20.fa_assembly.RAST.CDS.1222_mRNA, bin20.fa_assembly.RAST.CDS.1222, bin20.fa_assembly.RAST.CDS.2576, bin20.fa_assembly.RAST.CDS.1193, bin20.fa_assembly.RAST.CDS.1193_mRNA, bin20.fa_assembly.RAST.CDS.1049_mRNA, bin20.fa_assembly.RAST.CDS.1049, bin20.fa_assembly.RAST.CDS.918_mRNA, bin20.fa_assembly.RAST.CDS.1763, bin20.fa_assembly.RAST.CDS.918, bin20.fa_assembly.RAST.CDS.1763_mRNA, bin20.fa_assembly.RAST.CDS.825_mRNA, bin20.fa_assembly.RAST.CDS.825, bin20.fa_assembly.RAST.CDS.2078